Model Exported from COBRA Toolbox (emilpaulitz/PCM): MetaCyc:pyrimidine ribonucleosides salvage I
Organism: an organism or community that the file does not name
3 reactions and 2 genes.

- Adenosine 5-triphosphate + Cytidine -> Adenosine 5-diphosphate + Cytidine 5-monophosphate + H+, proton in the chloroplast. ATP:cytidine 5'-phosphotransferase (EC 2.7.1.213, 2.7.1.48), encoded by At3g27190 or At5g40870. Imported from aragem model, gpr from Uniprot
- H2O, water + H+, proton + Cytidine -> Ammonia + Uridine in the chloroplast. cytidine aminohydrolase (EC 3.5.4.5), no gene assigned. Evidence and GPR from Uniprot or BRENDA
- Adenosine 5-triphosphate + Uridine -> Adenosine 5-diphosphate + H+, proton + Uridine 5-phosphate in the chloroplast. ATP:uridine 5'-phosphotransferase (EC 2.7.1.213, 2.7.1.48), encoded by At3g27190 or At5g40870. Imported from aragem model, gpr from Uniprot

Genes: At3g27190, At5g40870